AGORA2 Helicobacter pylori F57: Propanoate metabolism
Organism: Helicobacter pylori F57
8 reactions and 12 genes.
Reactions are grouped by the subsystem they have in other AGORA2 strains.

- ATP + H+ + Isobutyrate, 2-Methylpropanoate <=> 2-Methylpropanoyl phosphate + ADP in the cytoplasm. ATP:branched-chain-fatty-acid 1-phosphotransferase, encoded by WP_000909711.1.
- H2O + (S)-methylmalonyl-CoA(5-) <=> Methylmalonate + CoA + H+ in the cytoplasm. (S)-Methylmalonyl-CoA hydrolase, encoded by HPF57_RS04575.
- CoA + 3-oxopropanoate + NADP+ <=> H+ + Malonyl-CoA + NADPH in the cytoplasm. 3-Oxopropanoate:NADP+ oxidoreductase (decarboxylating, CoA-acetylating), encoded by WP_000860907.1 or HPF57_RS05885.
- Malonyl-CoA + Pyruvate <=> Acetyl-CoA + Oxaloacetate in the cytoplasm. Malonyl CoA pyruvate carboxytransferase, encoded by WP_001124589.1 or HPF57_RS02080.
- (S)-methylmalonyl-CoA(5-) + Pyruvate <=> Oxaloacetate + Propanoyl-CoA in the cytoplasm. S 2 Methyl 3 oxopropanoyl CoA pyruvate carboxyltransferase, encoded by WP_001124589.1 or HPF57_RS02080.
- phosphate + Propanoyl-CoA => CoA + Propanoyl phosphate in the cytoplasm. Phosphate acetyltransferase (EC 2.3.1.8), encoded by HPF57_RS04640 or WP_001161801.1.
- ADP + Propanoyl phosphate <=> ATP + Propionate in the cytoplasm. Propionate kinase (EC 2.7.2.1), encoded by WP_000404849.1 or HPF57_RS04635.
- ATP + CoA + Propionate => ADP + phosphate + Propanoyl-CoA in the cytoplasm. Acetate Coenzyme A Ligase (ADP-Forming) (EC 6.2.1.13), encoded by (WP_001175408.1 or HPF57_RS02280) and unknown gene.